One subsystem of reduced_model_S26 (LewisLabUCSD/iCHO3K), a genome-scale metabolic model of an organism or community that the file does not name: 4 reactions and 1 gene.

reaction | equation | compartment | EC | gene rule | PMID
Lipoprotein Lipase | hdl (high-density lipoprotein) => 20 chsterol c + 160 cholesterol ester + hdl-remnant (high-density lipoprotein) | extracellular space | - | Lpl | -
Lipoprotein Lipase | ldl (low-density lipoprotein) => 680 chsterol c + 1515 cholesterol ester + ldl-remnant (low-density lipoprotein) | extracellular space | - | Lpl | -
Protein Degradation | 349 atp c10h12n5o13p3 + 349 h2o + apotransferin => 27 l-argininium(1+) + 45 l-aspartate(1-) + 34 l-asparagine + 17 l-glutamine + 42 l-glutamate(1-) + 61 l-alanine + 349 phosphate + 32 l-proline + 10 l-methionine + 19 l-histidine + 349 adp c10h12n5o10p2 + 41 l-serine + 52 glycine + 30 l-threonine + 40 l-cysteine + 15 l-isoleucine + 65 l-leucine + 58 l-lysinium(1+) + 28 l-phenylalanine + 8 l-tryptophan + 26 l-tyrosine + 48 l-valine | cytosol | - | - | -
Protein Degradation | 43 h2o + 43 atp c10h12n5o13p3 + mitoapo-acp => 3 l-alanine + 3 glycine + l-asparagine + 13 l-aspartate(1-) + 9 l-glutamate(1-) + l-argininium(1+) + 5 l-proline + 43 adp c10h12n5o10p2 + 43 phosphate + 3 l-glutamine + 3 l-serine + l-threonine + l-cysteine + 5 l-methionine + 3 l-phenylalanine + 4 l-tyrosine + 8 l-isoleucine + 10 l-leucine + 7 l-lysinium(1+) + 6 l-valine + l-histidine | mitochondrion | - | - | -

Subsystem: PROTEIN DEGRADATION